One subsystem of KBase model GCF_000316625.1, a genome-scale metabolic model of Nostoc sp. PCC 7107: 58 reactions and 53 genes.
The model file names no subsystems; reactions are grouped by the subsystem or pathway that their identifiers have in BiGG, VMH, KEGG or MetaCyc, so a group may be only a fragment of its pathway.

- H+ [extracellular space] + Adenosine [extracellular space] <=> H+ [cytosol] + Adenosine [cytosol]. ADNt2r, encoded by NOS7107_RS10505.
- H2O [cytosol] + ATP [cytosol] + Pb [cytosol] => ADP [cytosol] + Phosphate [cytosol] + H+ [cytosol] + Pb [extracellular space]. Lead (Pb+2) ABC transporter, encoded by NOS7107_RS27090 and NOS7107_RS26625 and NOS7107_RS25450 and NOS7107_RS16120.
- H2O [cytosol] + ATP [cytosol] + L-alanylglycine [extracellular space] => ADP [cytosol] + Phosphate [cytosol] + H+ [cytosol] + L-alanylglycine [cytosol]. oligopeptide-transporting ATPase (EC 3.6.3.23, 3.A.1.5.-), encoded by (NOS7107_RS07910 and NOS7107_RS15870) or NOS7107_RS19950.
- H+ [extracellular space] + Deoxyuridine [extracellular space] <=> H+ [cytosol] + Deoxyuridine [cytosol]. deoxyuridine transport in via proton symport, encoded by NOS7107_RS10505.
- H2O [cytosol] + ATP [cytosol] + ala-L-Thr-L [extracellular space] => ADP [cytosol] + Phosphate [cytosol] + H+ [cytosol] + ala-L-Thr-L [cytosol]. Dipeptide transport via ABC system (ala-thr) (EC 3.A.1.5.-), encoded by (NOS7107_RS07910 and NOS7107_RS15870) or NOS7107_RS19950.
- PPi [cytosol] + H+ [cytosol] => PPi [extracellular space] + H+ [extracellular space]. phosphate ABC transporter permease protein, encoded by NOS7107_RS10890 and NOS7107_RS01550.
- H2O [cytosol] + ATP [cytosol] + ala-L-glu-L [extracellular space] => ADP [cytosol] + Phosphate [cytosol] + H+ [cytosol] + ala-L-glu-L [cytosol]. Dipeptide transport via ABC system (ala-glu) (EC 3.A.1.5.-), encoded by (NOS7107_RS07910 and NOS7107_RS15870) or NOS7107_RS19950.
- H+ [extracellular space] + Inosine [extracellular space] <=> H+ [cytosol] + Inosine [cytosol]. INSt2r, encoded by NOS7107_RS10505.
- H+ [extracellular space] + Cytidine [extracellular space] <=> H+ [cytosol] + Cytidine [cytosol]. Transport of cytidine, extracellular, encoded by NOS7107_RS10505.
- H+ [extracellular space] + Thymidine [extracellular space] <=> H+ [cytosol] + Thymidine [cytosol]. Transport of thymidine, extracellular, encoded by NOS7107_RS10505.
- H2O [cytosol] + ATP [cytosol] + Cys-Gly [extracellular space] => ADP [cytosol] + Phosphate [cytosol] + H+ [cytosol] + Cys-Gly [cytosol]. oligopeptide-transporting ATPase (EC 3.6.3.23, 3.A.1.5.-), encoded by (NOS7107_RS07910 and NOS7107_RS15870) or NOS7107_RS19950.
- NH3 [extracellular space] <=> NH3 [cytosol]. Ammonia transport via diffusion, encoded by NOS7107_RS04805 and NOS7107_RS04795.
- H2O [cytosol] + ATP [cytosol] + hexanesulfonate [extracellular space] => ADP [cytosol] + Phosphate [cytosol] + H+ [cytosol] + hexanesulfonate [cytosol]. hexanesulfonate transport via ABC system, encoded by NOS7107_RS26350 and NOS7107_RS26345.
- H2O [cytosol] + ATP [cytosol] + Gly-Met [extracellular space] => ADP [cytosol] + Phosphate [cytosol] + H+ [cytosol] + Gly-Met [cytosol]. oligopeptide-transporting ATPase (EC 3.6.3.23, 3.A.1.5.-), encoded by (NOS7107_RS07910 and NOS7107_RS15870) or NOS7107_RS19950.
- 0.5 O2 [cytosol] + 2.5 H+ [cytosol] + Ubiquinol-8 [cytosol] => H2O [cytosol] + 2.5 H+ [extracellular space] + Ubiquinone-8 [cytosol]. cytochrome oxidase bo3 (ubiquinol-8: 2.5 protons), encoded by (NOS7107_RS25575 and NOS7107_RS25580) or NOS7107_RS13505.
- H+ [extracellular space] + Deoxyadenosine [extracellular space] <=> H+ [cytosol] + Deoxyadenosine [cytosol]. Transport of deoxyadenosine, extracellular, encoded by NOS7107_RS10505.
- H2O [cytosol] + ATP [cytosol] + ala-L-asp-L [extracellular space] => ADP [cytosol] + Phosphate [cytosol] + H+ [cytosol] + ala-L-asp-L [cytosol]. oligopeptide-transporting ATPase (EC 3.6.3.23, 3.A.1.5.-), encoded by (NOS7107_RS07910 and NOS7107_RS15870) or NOS7107_RS19950.
- H+ [extracellular space] + Deoxycytidine [extracellular space] <=> H+ [cytosol] + Deoxycytidine [cytosol]. Transport of deoxycytidine, extracellular, encoded by NOS7107_RS10505.
- H2O [cytosol] + ATP [cytosol] + Gly-Phe [extracellular space] => ADP [cytosol] + Phosphate [cytosol] + H+ [cytosol] + Gly-Phe [cytosol]. Gly-Phe ABC transporters (EC 3.A.1.5.-), encoded by (NOS7107_RS07910 and NOS7107_RS15870) or NOS7107_RS19950.
- H2O [cytosol] + ATP [cytosol] + Gly-Cys [extracellular space] => ADP [cytosol] + Phosphate [cytosol] + H+ [cytosol] + Gly-Cys [cytosol]. Gly-Cys ABC transporters (EC 3.A.1.5.-), encoded by (NOS7107_RS07910 and NOS7107_RS15870) or NOS7107_RS19950.
- H+ [extracellular space] + Deoxyguanosine [extracellular space] <=> H+ [cytosol] + Deoxyguanosine [cytosol]. deoxyguanosine transport in via proton symport, encoded by NOS7107_RS10505.
- H2O [cytosol] + ATP [cytosol] + Gly-Gln [extracellular space] => ADP [cytosol] + Phosphate [cytosol] + H+ [cytosol] + Gly-Gln [cytosol]. oligopeptide-transporting ATPase (EC 3.6.3.23, 3.A.1.5.-), encoded by (NOS7107_RS07910 and NOS7107_RS15870) or NOS7107_RS19950.
- H+ [extracellular space] + Deoxyinosine [extracellular space] <=> H+ [cytosol] + Deoxyinosine [cytosol]. deoxyinosine transport in via proton symport, encoded by NOS7107_RS10505.
- H2O [cytosol] + ATP [cytosol] + 2 Citrate [extracellular space] + fe3 [extracellular space] => ADP [cytosol] + Phosphate [cytosol] + H+ [cytosol] + 2 Citrate [cytosol] + fe3 [cytosol]. iron (III) dicitrate transport via ABC system, encoded by (NOS7107_RS21155 and NOS7107_RS21195 and NOS7107_RS17440) or NOS7107_RS05320.
- H2O [cytosol] + ATP [cytosol] + Thyminose [extracellular space] => ADP [cytosol] + Phosphate [cytosol] + H+ [cytosol] + Thyminose [cytosol]. monosaccharide-transporting ATPase (EC 3.6.3.17), encoded by NOS7107_RS21555 and NOS7107_RS21565 and NOS7107_RS21280.
- Arsenate [cytosol] => Arsenate [extracellular space]. Arsenate transporter, encoded by NOS7107_RS24335 and NOS7107_RS17215.
- Phosphate [cytosol] + H+ [cytosol] => Phosphate [extracellular space] + H+ [extracellular space]. Inorganic phosphate transporter (EC 2.A.20.-.-), encoded by NOS7107_RS10890 and NOS7107_RS01550.
- Zn2+ [cytosol] + H+ [extracellular space] + K+ [extracellular space] <=> Zn2+ [extracellular space] + H+ [cytosol] + K+ [cytosol]. ZN2t4, encoded by NOS7107_RS01835.
- H2O [cytosol] + ATP [cytosol] + Gly-Tyr [extracellular space] => ADP [cytosol] + Phosphate [cytosol] + H+ [cytosol] + Gly-Tyr [cytosol]. Gly-Try ABC transporters (EC 3.A.1.5.-), encoded by (NOS7107_RS07910 and NOS7107_RS15870) or NOS7107_RS19950.
- H+ [cytosol] + Na+ [extracellular space] <=> H+ [extracellular space] + Na+ [cytosol]. Proton sodium antiport, encoded by NOS7107_RS00655 or (NOS7107_RS02740 and NOS7107_RS12520 and NOS7107_RS01790 and NOS7107_RS17970 and NOS7107_RS07715) or (NOS7107_RS02740 and NOS7107_RS12520 and NOS7107_RS01790 and NOS7107_RS17970 and NOS7107_RS07715).
- Co2+ [cytosol] <=> Co2+ [extracellular space]. cobalt transport in/out via permease (no H+), encoded by NOS7107_RS04730 and NOS7107_RS23775.
- Cl- [cytosol] <=> Cl- [extracellular space]. chlorideion transport out via diffusion, encoded by NOS7107_RS02300 and NOS7107_RS02965 and NOS7107_RS14185.
- H2O [cytosol] + ATP [cytosol] + Ala-Leu [extracellular space] => ADP [cytosol] + Phosphate [cytosol] + H+ [cytosol] + Ala-Leu [cytosol]. oligopeptide-transporting ATPase (EC 3.6.3.23, 3.A.1.5.-), encoded by (NOS7107_RS07910 and NOS7107_RS15870) or NOS7107_RS19950.
- H2O [cytosol] + ATP [cytosol] + Nitrate [extracellular space] => ADP [cytosol] + Phosphate [cytosol] + H+ [cytosol] + Nitrate [cytosol]. nitrate-transporting ATPase (EC 3.6.3.26, 7.3.2.e), encoded by NOS7107_RS26295 and NOS7107_RS26435 and NOS7107_RS26385.
- H+ [extracellular space] + Nitrate [extracellular space] <=> H+ [cytosol] + Nitrate [cytosol]. nitrate transport in via proton symport, encoded by NOS7107_RS11185.
- H+ [extracellular space] + K+ [extracellular space] + Cd2+ [cytosol] <=> H+ [cytosol] + K+ [cytosol] + Cd2+ [extracellular space]. cadminum transport out via antiport, encoded by NOS7107_RS01835.
- H2O [cytosol] + ATP [cytosol] + L-Cysteate [extracellular space] => ADP [cytosol] + Phosphate [cytosol] + H+ [cytosol] + L-Cysteate [cytosol]. cysteate transport via ABC system, encoded by NOS7107_RS26350 and NOS7107_RS26345.
- H2O [cytosol] + ATP [cytosol] + gly-asp-L [extracellular space] => ADP [cytosol] + Phosphate [cytosol] + H+ [cytosol] + gly-asp-L [cytosol]. oligopeptide-transporting ATPase (EC 3.6.3.23), encoded by (NOS7107_RS07910 and NOS7107_RS15870) or NOS7107_RS19950.
- H2O [cytosol] + ATP [cytosol] + Fe(III)dicitrate [extracellular space] => ADP [cytosol] + Phosphate [cytosol] + H+ [cytosol] + Fe(III)dicitrate [cytosol]. Fe(III)dicitrate-ABC transport (EC 3.6.3.34, 7.2.2.r), encoded by NOS7107_RS21155 and NOS7107_RS21195 and NOS7107_RS17440.
- H2O [cytosol] + ATP [cytosol] + MOPS [extracellular space] => ADP [cytosol] + Phosphate [cytosol] + H+ [cytosol] + MOPS [cytosol]. MOPS transport via ABC system, encoded by NOS7107_RS26350 and NOS7107_RS26345.
- H2O [cytosol] + ATP [cytosol] + gly-pro-L [extracellular space] => ADP [cytosol] + Phosphate [cytosol] + H+ [cytosol] + gly-pro-L [cytosol]. Dipeptide transport via ABC system (gly-pro-L) (EC 3.A.1.5.-), encoded by (NOS7107_RS07910 and NOS7107_RS15870) or NOS7107_RS19950.
- 0.5 O2 [cytosol] + 6 H+ [cytosol] + 2 Cytochrome c2+ [cytosol] <=> H2O [cytosol] + 4 H+ [extracellular space] + 2 Cytochrome c3+ [cytosol]. cytochrome-c oxidase (H+/e- = 2) (EC 1.9.3.1), encoded by NOS7107_RS01785 and NOS7107_RS03745 and NOS7107_RS08095 and NOS7107_RS03740 and NOS7107_RS01775 and NOS7107_RS01780 and NOS7107_RS08090 and NOS7107_RS08085 and NOS7107_RS03750.
- H2O [cytosol] + ATP [cytosol] + D-Ribose [cytosol] => ADP [cytosol] + Phosphate [cytosol] + H+ [cytosol] + D-Ribose [extracellular space]. D-ribose transport out via ABC system (EC 3.A.1.2.-), encoded by NOS7107_RS21565 and NOS7107_RS21555 and NOS7107_RS21280.
- H2O [cytosol] + ATP [cytosol] + Gly-Leu [extracellular space] => ADP [cytosol] + Phosphate [cytosol] + H+ [cytosol] + Gly-Leu [cytosol]. Gly-Leu ABC transporters (EC 3.A.1.5.-), encoded by (NOS7107_RS07910 and NOS7107_RS15870) or NOS7107_RS19950.
- H2O [cytosol] + ATP [cytosol] + BIOT [extracellular space] => ADP [cytosol] + Phosphate [cytosol] + H+ [cytosol] + BIOT [cytosol]. Biotin ABC transporter, encoded by NOS7107_RS11385.
- H2O [cytosol] + ATP [cytosol] + Mn2+ [extracellular space] => ADP [cytosol] + Phosphate [cytosol] + Mn2+ [cytosol] + H+ [cytosol]. ABC-type manganese permease complex (EC 3.6.3.35, 3.A.1.15.-, 7.2.2.c), encoded by NOS7107_RS05430.
- O2 [extracellular space] <=> O2 [cytosol]. O2 transport via diffusion, no gene assigned.
- H2O [cytosol] + ATP [cytosol] + gly-glu-L [extracellular space] => ADP [cytosol] + Phosphate [cytosol] + H+ [cytosol] + gly-glu-L [cytosol]. Dipeptide transport via ABC system (gly-glu), encoded by (NOS7107_RS07910 and NOS7107_RS15870) or NOS7107_RS19950.
- H2O [cytosol] + ATP [cytosol] + Ala-Gln [extracellular space] => ADP [cytosol] + Phosphate [cytosol] + H+ [cytosol] + Ala-Gln [cytosol]. oligopeptide-transporting ATPase (EC 3.6.3.23, 3.A.1.5.-), encoded by (NOS7107_RS07910 and NOS7107_RS15870) or NOS7107_RS19950.
- H2O [cytosol] + ATP [cytosol] + met-L-ala-L [extracellular space] => ADP [cytosol] + Phosphate [cytosol] + H+ [cytosol] + met-L-ala-L [cytosol]. Dipeptide transport via ABC system (met-ala) (EC 3.A.1.5.-), encoded by (NOS7107_RS07910 and NOS7107_RS15870) or NOS7107_RS19950.
- H2O [cytosol] + ATP [cytosol] + gly-asn-L [extracellular space] => ADP [cytosol] + Phosphate [cytosol] + H+ [cytosol] + gly-asn-L [cytosol]. Dipeptide transport via ABC system (gly-asn) (EC 3.A.1.5.-), encoded by (NOS7107_RS07910 and NOS7107_RS15870) or NOS7107_RS19950.
- H2O [cytosol] + ATP [cytosol] + Ala-His [extracellular space] => ADP [cytosol] + Phosphate [cytosol] + H+ [cytosol] + Ala-His [cytosol]. oligopeptide-transporting ATPase (EC 3.6.3.23, 3.A.1.5.-), encoded by (NOS7107_RS07910 and NOS7107_RS15870) or NOS7107_RS19950.
- CO2 [extracellular space] <=> CO2 [cytosol]. CO2 transporter via diffusion, no gene assigned.
- 4-Hydroxy-benzylalcohol [cytosol] => 4-Hydroxy-benzylalcohol [extracellular space]. transport of 4-hydroxybenzyl alcohol [extraorganism-cytosol](passive), no gene assigned.
- H2O [cytosol] + ATP [cytosol] + Cu2+ [extracellular space] => ADP [cytosol] + Phosphate [cytosol] + Cu2+ [cytosol] + H+ [cytosol]. Copper transport via ABC system, encoded by NOS7107_RS27090 and NOS7107_RS26625 and NOS7107_RS25450 and NOS7107_RS16120.
- H2O [cytosol] + ATP [cytosol] + Cu2+ [cytosol] => ADP [cytosol] + Phosphate [cytosol] + Cu2+ [extracellular space] + H+ [cytosol]. Copper-transporting ATPase (EC 3.6.3.-, 3.6.3.4, 3.A.3.-.-), encoded by NOS7107_RS27090 and NOS7107_RS26625 and NOS7107_RS25450 and NOS7107_RS16120.
- H2O [cytosol] + ATP [cytosol] + Mg [extracellular space] => ADP [cytosol] + Phosphate [cytosol] + H+ [cytosol] + Mg [cytosol]. Mg2+-importing ATPase (EC 3.6.3.2, 7.2.2.m), no gene assigned.
- Mg [cytosol] <=> Mg [extracellular space]. magnesium transport in/out via permease (no H+) (EC 1.A.35.-.-), encoded by NOS7107_RS04730 and NOS7107_RS23775.

Subsystem: Transport